shikonin biosynthesis in an organism or community that the file does not name
Subsystem of Generated from BioCyc Pathway/Genome Database (bernardnguyen/RetSynth), a genome-scale metabolic model of an organism or community that the file does not name. It holds 3 reactions and 4 genes.

reaction | equation | compartment | EC | gene rule | PMID
RXN-8920: 4-hydroxybenzoate geranyltransferase | geranyl diphosphate + 4-hydroxybenzoate -> 3-geranyl-4-hydroxybenzoate + diphosphate | CCO-CYTOSOL | 2.5.1.93 | (G-10287) or (G-10286) or (G-14849) or (G-15037) | -
RXN-8922: GHQ 3''-hydroxylase | H+ + geranylhydroquinone + NADPH + oxygen -> 3''-hydroxy-geranylhydroquinone + NADP+ + H2O | CCO-CYTOSOL | 1.14.13.116 | - | -
RXN-8924 | deoxyshikonin + H2O + an oxidized electron acceptor -> shikonin + a reduced electron acceptor | CCO-CYTOSOL | - | - | -

Genes: G-10287, G-10286, G-14849, G-15037